Propanoate metabolism - Dactylosporangium vinaceum NRRL B-16293
KEGG pathway dmat00640
Organism: Dactylosporangium vinaceum NRRL B-16293 (Prokaryotes > Bacteria > Actinomycetota > Dactylosporangium)
Projected from a reference pathway through KEGG orthologs, so not all of it need apply to this organism.
Class: Metabolism > Carbohydrate metabolism

Propanoyl-CoA metabolism, propanoyl-CoA => succinyl-CoA (module M00741, partly present):
1) Propanoyl-CoA => (S)-Methylmalonyl-CoA. ATP + Propanoyl-CoA + HCO3- <=> ADP + Orthophosphate + (S)-Methylmalonyl-CoA (R01859, EC 6.4.1.3). Catalysed by acetyl-CoA/propionyl-CoA/long-chain acyl-CoA carboxylase, biotin carboxylase, biotin carboxyl carrier protein: Dmats_04470; propionyl-CoA/long-chain acyl-CoA carboxylase carboxyl transferase subunit: Dmats_04510.
2) (S)-Methylmalonyl-CoA <=> (R)-Methylmalonyl-CoA. (R)-Methylmalonyl-CoA <=> (S)-Methylmalonyl-CoA (R02765, EC 5.1.99.1). Catalysed by methylmalonyl-CoA/ethylmalonyl-CoA epimerase: mce (Dmats_07130).
3) (R)-Methylmalonyl-CoA <=> Succinyl-CoA (R00833, EC 5.4.99.2). Catalysed by methylmalonyl-CoA mutase: scpA (Dmats_12825), Dmats_12830.

Further reactions:
Propenoyl-CoA <=> 3-Hydroxypropionyl-CoA. 3-Hydroxypropionyl-CoA <=> Propenoyl-CoA + H2O (R03045, EC 4.2.1.17). Catalysed by enoyl-CoA hydratase: Dmats_07235; 3-hydroxyacyl-CoA dehydrogenase / enoyl-CoA hydratase / 3-hydroxybutyryl-CoA epimerase: Dmats_22960.
3-Oxopropanoate => Acetyl-CoA. 3-Oxopropanoate + CoA + NAD+ <=> Acetyl-CoA + CO2 + NADH + H+ (R00705, EC 1.2.1.18, 1.2.1.27). Catalysed by malonate-semialdehyde dehydrogenase (acetylating) / methylmalonate-semialdehyde dehydrogenase: Dmats_12605.
3-Oxopropanoate => Acetyl-CoA. 3-Oxopropanoate + CoA + NADP+ <=> Acetyl-CoA + CO2 + NADPH + H+ (R00706, EC 1.2.1.18). Catalysed by malonate-semialdehyde dehydrogenase (acetylating) / methylmalonate-semialdehyde dehydrogenase: Dmats_12605.
(Z)-But-2-ene-1,2,3-tricarboxylate <=> (2S,3R)-3-Hydroxybutane-1,2,3-tricarboxylate. (2S,3R)-3-Hydroxybutane-1,2,3-tricarboxylate <=> (Z)-But-2-ene-1,2,3-tricarboxylate + H2O (R04425, EC 4.2.1.99). Catalysed by aconitate hydratase A / 2-methylisocitrate dehydratase: Dmats_09925.
(2S,3R)-3-Hydroxybutane-1,2,3-tricarboxylate <=> Succinate. (2S,3R)-3-Hydroxybutane-1,2,3-tricarboxylate <=> Pyruvate + Succinate (R00409, EC 4.1.3.30). Catalysed by isocitrate/methylisocitrate lyase: aceA (Dmats_23505).
Propanoyl-CoA <=> Propionyladenylate. Propionyladenylate + CoA <=> AMP + Propanoyl-CoA (R00926, EC 6.2.1.1, 6.2.1.17). Catalysed by acetyl-CoA synthetase: acs (Dmats_01135), Dmats_29865; propionyl-CoA synthetase: Dmats_37805.
Propionyladenylate <=> Propanoate. ATP + Propanoate <=> Diphosphate + Propionyladenylate (R01354, EC 6.2.1.1, 6.2.1.17). Catalysed by acetyl-CoA synthetase: acs, Dmats_29865; propionyl-CoA synthetase: Dmats_37805.
Propanoyl phosphate <=> Propanoyl-CoA. Propanoyl-CoA + Orthophosphate <=> Propanoyl phosphate + CoA (R00921, EC 2.3.1.8). Catalysed by phosphate acetyltransferase: pta (Dmats_12520).
2-Oxobutanoate <=> Propanoyl-CoA. 2-Oxobutanoate + CoA <=> Propanoyl-CoA + Formate (R06987, EC 2.3.1.54). Catalysed by formate C-acetyltransferase: pflB (Dmats_19065).
Thiamin diphosphate + 2-Oxobutanoate => 2-(alpha-Hydroxypropyl)thiamine diphosphate. 2-Oxobutanoate + Thiamin diphosphate <=> 2-(alpha-Hydroxypropyl)thiamine diphosphate + CO2 (R10996, EC 1.2.4.4). Catalysed by 2-oxoisovalerate dehydrogenase E1 component subunit alpha: pdhA (Dmats_00545), Dmats_08640, pdhA (Dmats_21815); 2-oxoisovalerate dehydrogenase E1 component subunit beta: Dmats_00540, Dmats_21810; 2-oxoisovalerate dehydrogenase E1 component: Dmats_39675.
2-(alpha-Hydroxypropyl)thiamine diphosphate + Enzyme N6-(lipoyl)lysine <=> Enzyme N6-(S-propyldihydrolipoyl)lysine + Thiamin diphosphate (R10997, EC 1.2.4.4). Catalysed by 2-oxoisovalerate dehydrogenase E1 component subunit alpha: pdhA, Dmats_08640; 2-oxoisovalerate dehydrogenase E1 component subunit beta: Dmats_00540, Dmats_21810; 2-oxoisovalerate dehydrogenase E1 component: Dmats_39675.
Enzyme N6-(S-propyldihydrolipoyl)lysine => Enzyme N6-(dihydrolipoyl)lysine + Propanoyl-CoA. Propanoyl-CoA + Enzyme N6-(dihydrolipoyl)lysine <=> CoA + Enzyme N6-(S-propyldihydrolipoyl)lysine (R10998, EC 2.3.1.168). Catalysed by 2-oxoisovalerate dehydrogenase E2 component (dihydrolipoyl transacylase): Dmats_00535, Dmats_21805.
Enzyme N6-(dihydrolipoyl)lysine => Enzyme N6-(lipoyl)lysine. Enzyme N6-(dihydrolipoyl)lysine + NAD+ <=> Enzyme N6-(lipoyl)lysine + NADH + H+ (R07618, EC 1.8.1.4). Catalysed by dihydrolipoyl dehydrogenase: lpdA (Dmats_39055), lpdA (Dmats_39480).
Propanoate <=> Propanoyl phosphate. ATP + Propanoate <=> ADP + Propanoyl phosphate (R01353, EC 2.7.2.1). Catalysed by acetate kinase: Dmats_12515.
beta-Alanine <=> 3-Oxopropanoate. beta-Alanine + 2-Oxoglutarate <=> 3-Oxopropanoate + L-Glutamate (R00908, EC 2.6.1.19). Catalysed by 4-aminobutyrate aminotransferase: Dmats_10230; 4-aminobutyrate aminotransferase / (S)-3-amino-2-methylpropionate transaminase / 5-aminovalerate transaminase: gabT (Dmats_43175).
Acetyl-CoA => Malonyl-CoA. ATP + Acetyl-CoA + HCO3- <=> ADP + Orthophosphate + Malonyl-CoA (R00742, EC 6.4.1.2). Catalysed by acetyl-CoA carboxylase biotin carboxyl carrier protein: Dmats_05925; acetyl-CoA/propionyl-CoA/long-chain acyl-CoA carboxylase, biotin carboxylase, biotin carboxyl carrier protein: Dmats_04470.
(S)-Methylmalonate semialdehyde => Propanoyl-CoA. (S)-Methylmalonate semialdehyde + CoA + NAD+ <=> Propanoyl-CoA + CO2 + NADH + H+ (R00935, EC 1.2.1.27). Catalysed by malonate-semialdehyde dehydrogenase (acetylating) / methylmalonate-semialdehyde dehydrogenase: Dmats_12605.
Succinate <=> Succinyl-CoA. ATP + Succinate + CoA <=> ADP + Orthophosphate + Succinyl-CoA (R00405, EC 6.2.1.5). Catalysed by succinyl-CoA synthetase alpha subunit: sucD (Dmats_43975); succinyl-CoA synthetase beta subunit: sucC (Dmats_43980).
